One subsystem of Model Exported from COBRA Toolbox (hongzhonglu/yeast_GEM_multi_omics_analysis), a genome-scale metabolic model of Saccharomyces cerevisiae S288C: 13 reactions and 17 genes.

- 2-oxobutanoate + H+ => carbon dioxide + propanal in the cytoplasm. pyruvate decarboxylase (aldedyde-forming), encoded by PDC6 [YGR087C] or PDC1 [YLR044C] or PDC5 [YLR134W]. added for FA ester pathways (PR #190)
- H+ + NADH + propanal => NAD + propanol in the cytoplasm. aldehyde dehydrogenase (1-propanol, NAD), encoded by ADH5 [YBR145W] or SFA1 [YDL168W] or ADH1 [YOL086C]. added for FA ester pathways (PR #190)
- H2O + NAD + propanal <=> H+ + NADH + propionate in the cytoplasm. aldehyde dehydrogenase, encoded by ALD2 [YMR170C] or ALD3 [YMR169C] or ALD4 [YOR374W]. added for FA ester pathways (PR #190)
- H+ + NADH + propanal => NAD + propanol in the cytoplasm. aldehyde dehydrogenase (1-propanol, NAD), encoded by ADH4 [YGL256W] or ADH3 [YMR083W]. added for FA ester pathways (PR #190)
- 4-methylthio-2-oxobutanoate + H+ <=> carbon dioxide + methional in the cytoplasm. 2-oxo acid decarboxylase, encoded by ARO9 [YHR137W]. added for FA ester pathways (PR #190)
- H+ + NADH + methional => NAD + methionol in the cytoplasm. aldehyde dehydrogenase (methionol, NAD), encoded by ADH5 [YBR145W] or SFA1 [YDL168W] or ADH1 [YOL086C]. added for FA ester pathways (PR #190)
- H+ + NADH + methional => NAD + methionol in the cytoplasm. aldehyde dehydrogenase (methionol, NAD), encoded by ADH4 [YGL256W] or ADH3 [YMR083W]. added for FA ester pathways (PR #190)
- 3-(4-hydroxyphenyl)pyruvate + H+ => carbon dioxide + (4-hydroxyphenyl)acetaldehyde in the cytoplasm. pyruvate decarboxylase (hydroxy-phenyl), encoded by PDC6 [YGR087C] or PDC1 [YLR044C] or PDC5 [YLR134W]. added for FA ester pathways (PR #190)
- H+ + NADH + (4-hydroxyphenyl)acetaldehyde => NAD + tyrosol in the cytoplasm. aldehyde dehydrogenase (tyrosol, NAD), encoded by ADH5 [YBR145W] or SFA1 [YDL168W] or ADH1 [YOL086C]. added for FA ester pathways (PR #190)
- H+ + NADH + (4-hydroxyphenyl)acetaldehyde => NAD + tyrosol in the cytoplasm. aldehyde dehydrogenase (tyrosol, NAD), encoded by ADH4 [YGL256W] or ADH3 [YMR083W]. added for FA ester pathways (PR #190)
- ATP + coenzyme A + propionate <=> AMP + diphosphate + propionyl-CoA in the cytoplasm. short-chain-fatty-acid-CoA ligase (propionate), encoded by FAA1 [YOR317W] or FAA2 [YER015W] or FAA3 [YIL009W] or FAA4 [YMR246W]. added for FA ester pathways (PR #190)
- H2O + isobutyraldehyde + NAD <=> 2 H+ + NADH + isobutyrate in the cytoplasm. isobutyraldehyde dehydrogenase, c, encoded by ALD4 [YOR374W] or ALD6 [YPL061W]. Volatile esters and polyphosphate curation (PR #337)
- 2-methylbutanal + H2O + NAD <=> 2 H+ + NADH + 2-methylbutyrate in the cytoplasm. 2-methylbutanal dehydrogenase, c, encoded by ALD4 [YOR374W] or ALD6 [YPL061W]. Volatile esters and polyphosphate curation (PR #337)

Subsystem: Fatty acid ester pathway